A KEGG organism pathway
Organism: Micromonospora sp. B006 (Prokaryotes > Bacteria > Actinomycetota > Micromonospora)
Genes are placed on KEGG's reference pathway by orthology. The organism may not use every step.

Reactions:
* 1D-myo-Inositol 3-phosphate => myo-Inositol. 1D-myo-Inositol 3-phosphate + H2O <=> myo-Inositol + Orthophosphate (R01187, EC 3.1.3.25). Catalysed by myo-inositol-1(or 4)-monophosphatase: MicB006_2065, MicB006_1617, MicB006_2436, MicB006_2740.
* Inositol 1-phosphate => myo-Inositol. Inositol 1-phosphate + H2O <=> myo-Inositol + Orthophosphate (R01185, EC 3.1.3.25). Catalysed by myo-inositol-1(or 4)-monophosphatase: MicB006_2065, MicB006_1617, MicB006_2436, MicB006_2740.
* myo-Inositol <=> 2,4,6/3,5-Pentahydroxycyclohexanone. myo-Inositol + NAD+ <=> 2,4,6/3,5-Pentahydroxycyclohexanone + NADH + H+ (R01183, EC 1.1.1.18). Catalysed by myo-inositol 2-dehydrogenase / D-chiro-inositol 1-dehydrogenase: MicB006_2741, MicB006_5989.
* 3-Oxopropanoate => Acetyl-CoA. 3-Oxopropanoate + CoA + NAD+ <=> Acetyl-CoA + CO2 + NADH + H+ (R00705, EC 1.2.1.18, 1.2.1.27). Catalysed by malonate-semialdehyde dehydrogenase (acetylating) / methylmalonate-semialdehyde dehydrogenase: MicB006_4095.
* 3-Oxopropanoate => Acetyl-CoA. 3-Oxopropanoate + CoA + NADP+ <=> Acetyl-CoA + CO2 + NADPH + H+ (R00706, EC 1.2.1.18). Catalysed by malonate-semialdehyde dehydrogenase (acetylating) / methylmalonate-semialdehyde dehydrogenase: MicB006_4095.
* Glycerone phosphate => D-Glyceraldehyde 3-phosphate. D-Glyceraldehyde 3-phosphate <=> Glycerone phosphate (R01015, EC 5.3.1.1). Catalysed by triosephosphate isomerase (TIM): MicB006_3326.
* myo-Inositol 4-phosphate => myo-Inositol. myo-Inositol 4-phosphate + H2O <=> myo-Inositol + Orthophosphate (R01186, EC 3.1.3.25). Catalysed by myo-inositol-1(or 4)-monophosphatase: MicB006_2065, MicB006_1617, MicB006_2436, MicB006_2740.
* D-Glucose 6-phosphate <=> 1D-myo-Inositol 3-phosphate (R07324, EC 5.5.1.4). Catalysed by myo-inositol-1-phosphate synthase: MicB006_2731, MicB006_2050, MicB006_6286, MicB006_3804.
* 1D-chiro-Inositol <=> 1-Keto-D-chiro-inositol. 1D-chiro-Inositol + NAD+ <=> 1-Keto-D-chiro-inositol + NADH + H+ (R09951, EC 1.1.1.369). Catalysed by myo-inositol 2-dehydrogenase / D-chiro-inositol 1-dehydrogenase: MicB006_2741, MicB006_5989.

This pathway is Inositol phosphate metabolism - Micromonospora sp. B006.
KEGG pathway micb00562
Class: Metabolism > Carbohydrate metabolism
